Cobalamin transport and metabolism - Neorhizobium sp. NCHU2750
KEGG pathway nen04980
Organism: Neorhizobium sp. NCHU2750 (Prokaryotes > Bacteria > Alphaproteobacteria > Neorhizobium)
The steps and any description are KEGG's general ones. This genome's genes are matched to them by orthology.
Class: Organismal Systems > Digestive system

[Interactions and regulation (reference wiring, genes placed by orthology)]
NCHU2750_33310 [MMAB] activates Cob(II)alamin by binding.
Cobamide coenzyme activates mutB.

[Genes]
NCHU2750_33310: cob(I)yrinic acid a,c-diamide adenosyltransferase [K00798; EC 2.5.1.17]
mutB (NCHU2750_38010): methylmalonyl-CoA mutase [K01847; EC 5.4.99.2]
metH (NCHU2750_21780): 5-methyltetrahydrofolate--homocysteine methyltransferase [K00548; EC 2.1.1.13]
metH (NCHU2750_15770): 5-methyltetrahydrofolate--homocysteine methyltransferase [K00548; EC 2.1.1.13]
metH (NCHU2750_15870): 5-methyltetrahydrofolate--homocysteine methyltransferase [K00548; EC 2.1.1.13]
